One subsystem of EMBL GEMs Clostridium sartagoforme AAU1, a genome-scale metabolic model of Clostridium sartagoforme AAU1: 13 reactions and 17 genes.
The model file names no subsystems; reactions are grouped by the subsystem or pathway that their identifiers have in BiGG, VMH, KEGG or MetaCyc, so a group may be only a fragment of its pathway.

1. Aspartate kinase, EC 2.7.2.4
   L-Aspartate + ATP <-> 4-Phospho-L-aspartate + ADP  (cytosol)
   Genes: WP_016206319.1 or WP_016207258.1

2. Aspartate-semialdehyde dehydrogenase, EC 1.2.1.11
   L-Aspartate 4-semialdehyde + NADP+ + Phosphate <-> 4-Phospho-L-aspartate + H+ + NADPH  (cytosol)
   Genes: WP_016206783.1

3. L-allo-threonine dehydrogenase, EC 1.1.1.381
   L-Allo-threonine + NADP+ <-> L-2-Amino-3-oxobutanoate + H+ + NADPH  (cytosol)
   Genes: WP_016206949.1

4. Homoserine dehydrogenase (NADPH), EC 1.1.1.3
   L-Homoserine + NADP+ <-> L-Aspartate 4-semialdehyde + H+ + NADPH  (cytosol)
   Genes: WP_016205792.1 or WP_016208577.1

5. Dihydrodipicolinate synthase
   L-Aspartate 4-semialdehyde + Pyruvate -> 2,3-Dihydrodipicolinate + H+ + 2 H2O  (cytosol)
   Genes: WP_016206782.1

6. Dihydrodipicolinate reductase (NADPH), EC 1.3.1.26
   2,3-Dihydrodipicolinate + H+ + NADPH -> NADP+ + 2,3,4,5-Tetrahydrodipicolinate  (cytosol)
   Genes: WP_016206781.1

7. Tetrahydrodipicolinate succinylase, EC 2.3.1.117
   H2O + Succinyl-CoA + 2,3,4,5-Tetrahydrodipicolinate -> CoA + N-Succinyl-2-L-amino-6-oxoheptanedioate  (cytosol)
   Genes: WP_016206772.1

8. Succinyldiaminopimelate transaminase, EC 2.6.1.17
   2-Oxoglutarate + N-Succinyl-LL-2,6-diaminoheptanedioate <-> L-Glutamate + N-Succinyl-2-L-amino-6-oxoheptanedioate  (cytosol)
   Genes: WP_016205954.1

9. Succinyl-diaminopimelate desuccinylase, EC 3.5.1.18
   H2O + N-Succinyl-LL-2,6-diaminoheptanedioate -> LL-2,6-Diaminoheptanedioate + Succinate  (cytosol)
   Genes: WP_016206612.1 or WP_016206996.1

10. Diaminopimelate epimerase, EC 5.1.1.7
   LL-2,6-Diaminoheptanedioate <-> Meso-2,6-Diaminoheptanedioate  (cytosol)
   Genes: WP_016208633.1

11. Diaminopimelate decarboxylase, EC 4.1.1.20
   Meso-2,6-Diaminoheptanedioate + H+ -> CO2 + L-Lysine  (cytosol)
   Genes: WP_016208073.1

12. Lysine decarboxylase, EC 4.1.1.18
   H+ + L-Lysine -> 1,5-Diaminopentane + CO2  (cytosol)
   Genes: WP_016206804.1 or WP_016208426.1

13. Threonine synthase, EC 4.2.3.1
   H2O + O-Phospho-L-homoserine -> Phosphate + L-Threonine  (cytosol)
   Genes: WP_016206564.1

Genes: WP_016206783.1, WP_016206319.1, WP_016207258.1, WP_016206949.1, WP_016208073.1, WP_016208633.1, WP_016206781.1, WP_016206782.1, WP_016205792.1, WP_016208577.1, WP_016206804.1, WP_016208426.1, WP_016206612.1, WP_016206996.1, WP_016205954.1, WP_016206772.1, WP_016206564.1

Subsystem: Threonine and Lysine Metabolism